Purine metabolism in an organism or community that the file does not name
Subsystem of B_ovatus (behzadk/ParaGEM), a genome-scale metabolic model of an organism or community that the file does not name. It holds 3 reactions and 1 gene.
The model file names no subsystems; reactions are grouped by the subsystem or pathway that their identifiers have in BiGG, VMH, KEGG or MetaCyc, so a group may be only a fragment of its pathway.

1. Allantoin transport in via proton symport (ALLTNt2r)
   Allantoin [extracellular space] + H+ [extracellular space] ⇌ Allantoin [cytosol] + H+ [cytosol]

2. Deoxyadenosine kinase (DADNK), EC 2.7.1.76
   ATP + Deoxyadenosine → ADP + DAMP + H+  (cytosol)

3. Nucleoside diphosphate kinase  ATPIDP (NDPK9), EC 2.7.4.6
   ATP + IDP → ADP + ITP  (cytosol)
   Genes: EDO13152_1